Cysteine and methionine metabolism in Gardnerella vaginalis
Subsystem of 2702.173 (emmamglass/bacterialvaginosis_interactions), a genome-scale metabolic model of Gardnerella vaginalis. It holds 20 reactions and 26 genes.
The model file names no subsystems; reactions are grouped by the subsystem or pathway that their identifiers have in BiGG, VMH, KEGG or MetaCyc, so a group may be only a fragment of its pathway.
The model names genes by KEGG entries, such as gva:HMPREF0424_0663. These are probably homologs, not this organism's own genes.

reaction | equation | compartment | EC | gene rule | PMID
3-Mercaptolactate:NAD+ oxidoreductase | 3-Mercaptolactate + NAD <-> Mercaptopyruvate + NADH + H+ | cytosol | 1.1.1.27 | gva:HMPREF0424_0663 | -
CGT | L-Glutamate + Mercaptopyruvate <-> 2-Oxoglutarate + L-Cysteine | cytosol | 2.6.1.1, 2.6.1.3 | gva:HMPREF0424_1220 | -
L-Cysteate:2-oxoglutarate aminotransferase | L-Cysteate + 2-Oxoglutarate <-> L-Glutamate + 3-Sulfopyruvate | cytosol | 2.6.1.1 | gva:HMPREF0424_1220 | -
3-Sulfino-L-Alanine:2-Oxoglutarate Aminotransferase | 3-Sulfinoalanine + 2-Oxoglutarate <-> 3-Sulfinopyruvate + L-Glutamate | cytosol | 2.6.1.1 | gva:HMPREF0424_1220 | -
(R)-2-hydroxyacid:NAD+ oxidoreductase | (2R)-3-Sulfolactate + NAD <-> 3-Sulfopyruvate + NADH + H+ | cytosol | 1.1.1.272, 1.1.1.337 | gva:HMPREF0424_0584 | -
Homoserine O-Succinyltransferase | Succinyl-CoA + L-Homoserine -> O-Succinyl-L-homoserine + CoA | cytosol | 2.3.1.46 | gva:HMPREF0424_0141 | -
Acetyl-CoA:L-homoserine O-acetyltransferase | Acetyl-CoA + L-Homoserine -> O-Acetyl-L-homoserine + CoA | cytosol | 2.3.1.31 | gva:HMPREF0424_0141 | -
O-Acetyl-L-Homoserine:Hydrogen Sulfide S-(3-Amino-3-Carboxypropyl)Transferase | H2S + O-Acetyl-L-homoserine -> Acetate + Homocysteine | cytosol | 2.5.1.49, 4.2.99.10 | gva:HMPREF0424_0640 | -
5-Methyltetrahydrofolate:L-homocysteine S-methyltransferase | Homocysteine + 5-Methyltetrahydrofolate <-> L-Methionine + Tetrahydrofolate | cytosol | 2.1.1.13 | daa:AKL17_2636 | -
Methionine Adenosyltransferase | H2O + ATP + L-Methionine -> Phosphate + PPi + S-Adenosyl-L-methionine + H+ | cytosol | 2.5.1.6 | gva:HMPREF0424_0913 or geq:CG018_04705 | -
DNA (cytosine-5-)-methyltransferase | DNA cytosine + S-Adenosyl-L-methionine <-> S-Adenosyl-homocysteine + DNA 5-methylcytosine + H+ | cytosol | 2.1.1.37 | rch:RUM_11950 or esg:EsVE80_06930 or scg:SCI_1243 or ank:AnaeK_3948 or esg:EsVE80_06960 or ere:EUBREC_0628 or mani:DP067_03585 or gva:HMPREF0424_0535 or rto:RTO_14860 | -
S-Adenosyl-L-homocysteine homocysteinylribohydrolase | H2O + S-Adenosyl-homocysteine <-> S-Ribosylhomocysteine + Adenine | cytosol | 3.2.2.9 | gva:HMPREF0424_0220 | -
5'-methylthioadenosine nucleosidase | H2O + 5-Methylthioadenosine <-> 5-Methylthio-D-ribose + Adenine | cytosol | 3.2.2.16, 3.2.2.9 | gva:HMPREF0424_0220 | -
S-(5-deoxy-D-ribos-5-yl)-L-homocysteine homocysteine-lyase[(4S)-4,5-dihydroxypentan-2,3-dione-forming] | S-Ribosylhomocysteine -> N-(3-Oxododecanoyl)homoserine lactone + Homocysteine | cytosol | 4.4.1.21 | gva:HMPREF0424_1054 | -
5-Methyltetrahydropteroyltriglutamate---Homocysteine S-Methyltransferase | Homocysteine + 5-Methyltetrahydropteroyltri-L-glutamate -> L-Methionine + Tetrahydropteroyltri-L-glutamate | cytosol | 2.1.1.14 | gva:HMPREF0424_0934 | -
Serine Acetyltransferase | Acetyl-CoA + L-Serine <-> CoA + O-Acetyl-L-serine | cytosol | 2.3.1.30 | mpl:Mpal_1220 or gvg:HMPREF0421_21032 | -
Cysteine Synthase | H2S + O-Acetyl-L-serine -> Acetate + L-Cysteine | cytosol | 2.5.1.47, 2.5.1.65 | gva:HMPREF0424_0549 or pfla:Pflav_073950 | -
L-Serine hydro-lyase (deaminating) | L-Serine <-> Dehydroalanine + H2O | cytosol | 4.3.1.17 | gva:HMPREF0424_0569 | -
Putrescine Aminopropyltransferase | Putrescine + S-Adenosylmethioninamine <-> 5-Methylthioadenosine + Spermidine + H+ | cytosol | 2.5.1.16 | dat:HRM2_06250 | -
S-Adenosylmethioninamine:Spermidine 3-Aminopropyltransferase | Spermine + H+ + 5-Methylthioadenosine <-> Spermidine + S-Adenosylmethioninamine | cytosol | 2.5.1.16, 2.5.1.22 | dat:HRM2_06250 | -